Alanine and Aspartate Metabolism in an organism or community that the file does not name
Subsystem of lane122s000540_bin.2.p (franciscozorrilla/soil_auxo), a genome-scale metabolic model of an organism or community that the file does not name. It holds 9 reactions and 16 genes.
The model file names no subsystems; reactions are grouped by the subsystem or pathway that their identifiers have in BiGG, VMH, KEGG or MetaCyc, so a group may be only a fragment of its pathway.

- L-Alanine <-> D-Alanine in the cytosol. Alanine racemase (EC 5.1.1.1), encoded by NODE_1_length_1058893_cov_77_315366_77 or NODE_4_length_438436_cov_103_358991_111.
- 2-Oxoglutarate + L-Alanine <-> L-Glutamate + Pyruvate in the cytosol. L-alanine transaminase (EC 2.6.1.2), encoded by NODE_3_length_989594_cov_103_351941_937 or NODE_4_length_438436_cov_103_358991_76.
- 2-Oxoglutarate + L-Aspartate <-> L-Glutamate + Oxaloacetate in the cytosol. Aspartate transaminase (EC 2.6.1.1), encoded by NODE_1_length_1058893_cov_77_315366_965 or NODE_2_length_1045098_cov_75_010510_233 or NODE_4_length_438436_cov_103_358991_190 or NODE_4_length_438436_cov_103_358991_57 or NODE_4_length_438436_cov_103_358991_76.
- L-Asparagine + H2O -> L-Aspartate + Ammonium in the periplasm. L-asparaginase (EC 3.5.1.1, 3.5.1.38, 3.5.5.4), encoded by NODE_4_length_438436_cov_103_358991_313.
- D-Aspartate <-> L-Aspartate in the cytosol. Aspartate racemase (EC 5.1.1.13), encoded by NODE_3_length_989594_cov_103_351941_629.
- L-Aspartate + ATP + L-Glutamine + H2O -> AMP + L-Asparagine + L-Glutamate + H+ + Diphosphate in the cytosol. Asparagine synthase (glutamine-hydrolysing) (EC 6.3.5.4), encoded by NODE_1_length_1058893_cov_77_315366_849 or NODE_2_length_1045098_cov_75_010510_1068 or NODE_3_length_989594_cov_103_351941_77.
- L-Asparagine + H2O -> L-Aspartate + Ammonium in the cytosol. L-asparaginase (EC 3.5.1.1, 3.5.1.38, 3.5.5.4), encoded by NODE_2_length_1045098_cov_75_010510_356.
- L-Aspartate + H2O + O2 -> Hydrogen peroxide + Ammonium + Oxaloacetate in the cytosol. L-aspartate oxidase (EC 1.4.3.16, 1.4.3.2), encoded by NODE_2_length_1045098_cov_75_010510_799.
- L-Aspartate -> Fumarate + Ammonium in the cytosol. L-aspartase (EC 4.3.1.1), encoded by NODE_2_length_1045098_cov_75_010510_355.